Cardiolipin Biosynthesis CL(i-14:0/a-15:0/i-15:0/a-21:0)[rac] (SMP0418204)

Organism: Mus musculus
Category: Metabolite Pathway / Metabolic

Summary
Cardiolipin (CL) is an important component of the inner mitochondrial membrane where it constitutes about 20% of the total lipid composition. It is essential for the optimal function of numerous enzymes that are involved in mitochondrial energy metabolism (Wikipedia). Cardiolipin biosynthesis occurs mainly in the mitochondria, but there also exists an alternative synthesis route for CDP-diacylglycerol that takes place in the endoplasmic reticulum. This second route may supplement this pathway. All membrane-localized enzymes are coloured dark green in the image. First, dihydroxyacetone phosphate (or glycerone phosphate) from glycolysis is used by the cytosolic enzyme glycerol-3-phosphate dehydrogenase [NAD(+)] to synthesize sn-glycerol 3-phosphate. Second, the mitochondrial outer membrane enzyme glycerol-3-phosphate acyltransferase esterifies an acyl-group to the sn-1 position of sn-glycerol 3-phosphate to form 1-acyl-sn-glycerol 3-phosphate (lysophosphatidic acid or LPA). Third, the enzyme 1-acyl-sn-glycerol-3-phosphate acyltransferase converts LPA into phosphatidic acid (PA or 1,2-diacyl-sn-glycerol 3-phosphate) by esterifying an acyl-group to the sn-2 position of the glycerol backbone. PA is then transferred to the inner mitochondrial membrane to continue cardiolipin synthesis. Fourth, magnesium-dependent phosphatidate cytidylyltransferase catalyzes the conversion of PA into CDP-diacylglycerol. Fifth, CDP-diacylglycerol--glycerol-3-phosphate 3-phosphatidyltransferase synthesizes phosphatidylglycerophosphate (PGP). Sixth, phosphatidylglycerophosphatase and protein-tyrosine phosphatase dephosphorylates PGP to form phosphatidylglycerol (PG). Last, cardiolipin synthase catalyzes the synthesis of cardiolipin by transferring a phosphatidyl group from a second CDP-diacylglycerol to PG. It requires a divalent metal cation cofactor.

Reactions among these elements
1. Dihydroxyacetone phosphate + NADH => Glycerol 3-phosphate + NAD; catalysed by Glycerol-3-phosphate dehydrogenase [NAD(+)], cytoplasmic (Gpd1)
2. Isotetradecanoyl-CoA + Glycerol 3-phosphate => Coenzyme A + LysoPA(i-14:0/0:0); catalysed by Glycerol-3-phosphate acyltransferase
3. LysoPA(i-14:0/0:0) + Anteisopentadecanoyl-CoA => PA(i-14:0/a-15:0) + Coenzyme A; catalysed by 1-Acyl-sn-glycerol-3-phosphate acyltransferase epsilon
4. Cytidine triphosphate + PA(i-14:0/a-15:0) => Pyrophosphate + CDP-DG(i-14:0/a-15:0); catalysed by Phosphatidate cytidylyltransferase 2
5. CDP-DG(i-14:0/a-15:0) + Glycerol 3-phosphate => PGP(i-14:0/a-15:0) + Cytidine monophosphate; catalysed by CDP-diacylglycerol--glycerol-3-phosphate 3-phosphatidyltransferase, mitochondrial

Proteins
Glycerol-3-phosphate dehydrogenase [NAD(+)], cytoplasmic (Gpd1, P13707); Glycerol-3-phosphate dehydrogenase [NAD(+)], cytoplasmic (Gpd1, Q5DTS5); 1-Acyl-sn-glycerol-3-phosphate acyltransferase epsilon (Agpat5, Q9D1E8); 1-acyl-sn-glycerol-3-phosphate acyltransferase epsilon (Agpat5, Q8CGN6); Phosphatidate cytidylyltransferase 2 (Cds2, Q99L43); Phosphatidate cytidylyltransferase 2 (Cds2, Q6NSU1); CDP-diacylglycerol--glycerol-3-phosphate 3-phosphatidyltransferase, mitochondrial (Pgs1, Q8BHF7); CDP-diacylglycerol--glycerol-3-phosphate 3-phosphatidyltransferase, mitochondrial (Pgs1, Q8R4R7); Phosphatidylglycerophosphatase and protein-tyrosine phosphatase 1 (Ptpmt1, Q66GT5); Phosphatidylglycerophosphatase and protein-tyrosine phosphatase 1 (Ptpmt1, Q9D622); Glycerol-3-phosphate acyltransferase; Cardiolipin synthase

Genes in the diagram
Gpam, Crls1

Metabolites
Anteisopentadecanoyl-CoA; CDP-DG(i-14:0/a-15:0); CDP-DG(i-15:0/a-21:0); Coenzyme A; Cytidine monophosphate; Cytidine triphosphate; Dihydroxyacetone phosphate; Glycerol 3-phosphate; Hydrogen Ion; Isotetradecanoyl-CoA; LysoPA(i-14:0/0:0); NAD; NADH; PA(i-14:0/a-15:0); PG(16:0/16:0); PGP(i-14:0/a-15:0); Phosphate; Pyrophosphate; Water

References
PMID 3027100, PMID 3755721, PMID 3015943, PMID 1721057, PMID 16682971, PMID 16141072